Streptomycin biosynthesis in an organism or community that the file does not name
Subsystem of target_model_Cluster24_nrps (kaist-sbml/gem), a genome-scale metabolic model of an organism or community that the file does not name. It holds 5 reactions and 6 genes.

- 1D-myo-inositol 3-phosphate(2-) + H2O <-> myo-Inositol + Phosphate in the cytoplasm. 1D-myo-inositol 3-phosphate phosphohydrolase, encoded by SVEN_RS32135 or SVEN_RS31135.
- 2-Inosose + H+ + NADH <-> myo-Inositol + NAD+ in the cytoplasm. myo-Inositol:NAD+ 2-oxidoreductase, encoded by SVEN_RS35620.
- H2O + dTDP-4-oxo-6-deoxy-D-glucose <-> dTDPglucose in the cytoplasm. dTDPglucose 4,6-hydro-lyase, encoded by SVEN_RS31220.
- dTDP-4-oxo-6-deoxy-D-glucose <-> dTDP-4-dehydro-6-deoxy-L-mannose in the cytoplasm. dTDP-4-dehydro-6-deoxy-alpha-D-glucose 3,5-epimerase;, encoded by SVEN_RS29760.
- Streptomycin + H+ + ADP <-> streptomycin(3+) + ATP in the cytoplasm. ATP:streptomycin 6-phosphotransferase, encoded by SVEN_RS19930.

Genes: SVEN_RS32135, SVEN_RS31135, SVEN_RS31220, SVEN_RS29760, SVEN_RS35620, SVEN_RS19930